Pathway: Purine metabolism - Flavobacterium sp. CLA17
KEGG pathway flav00230
Organism: Flavobacterium sp. CLA17 (Prokaryotes > Bacteria > Bacteroidota > Flavobacterium)
Projected from a reference pathway through KEGG orthologs, so not all of it need apply to this organism.
Only part of this genome's gene assignments is listed here.
Class: Metabolism > Nucleotide metabolism

## De novo purine biosynthesis, PRPP + glutamine => IMP (module M00048, complete in this genome)
(1) 5-Phospho-alpha-D-ribose 1-diphosphate + L-Glutamine => 5-Phosphoribosylamine. Reaction R01072.
(2) 5-Phosphoribosylamine => 5'-Phosphoribosylglycinamide. ATP + 5-Phosphoribosylamine + Glycine <=> ADP + Orthophosphate + 5'-Phosphoribosylglycinamide (R04144, EC 6.3.4.13). Catalysed by phosphoribosylamine---glycine ligase: purD (HAV12_000830).
(3) 5'-Phosphoribosylglycinamide => 5'-Phosphoribosyl-N-formylglycinamide. 10-Formyltetrahydrofolate + 5'-Phosphoribosylglycinamide <=> Tetrahydrofolate + 5'-Phosphoribosyl-N-formylglycinamide (R04325, EC 2.1.2.2). Catalysed by phosphoribosylglycinamide formyltransferase 1: purN (HAV12_000275). Alternatively: Formate + ATP + 5'-Phosphoribosylglycinamide <=> ADP + Orthophosphate + 5'-Phosphoribosyl-N-formylglycinamide (R06974, EC 6.3.1.21). Catalysed by phosphoribosylglycinamide formyltransferase 2: purT (HAV12_020185).
(4) 5'-Phosphoribosyl-N-formylglycinamide => 2-(Formamido)-N1-(5'-phosphoribosyl)acetamidine. ATP + 5'-Phosphoribosyl-N-formylglycinamide + L-Glutamine + H2O <=> ADP + Orthophosphate + 2-(Formamido)-N1-(5'-phosphoribosyl)acetamidine + L-Glutamate (R04463, EC 6.3.5.3). Catalysed by phosphoribosylformylglycinamidine synthase: purL (HAV12_007255).
(5) 2-(Formamido)-N1-(5'-phosphoribosyl)acetamidine => Aminoimidazole ribotide. Reaction R04208.
(6) Aminoimidazole ribotide => 5-Carboxyamino-1-(5-phospho-D-ribosyl)imidazole. Reaction R07404.
(7) 5-Carboxyamino-1-(5-phospho-D-ribosyl)imidazole <=> 1-(5-Phospho-D-ribosyl)-5-amino-4-imidazolecarboxylate (R07405, EC 5.4.99.18). Catalysed by 5-(carboxyamino)imidazole ribonucleotide mutase: purE (HAV12_003775).
(8) 1-(5-Phospho-D-ribosyl)-5-amino-4-imidazolecarboxylate <=> 1-(5'-Phosphoribosyl)-5-amino-4-(N-succinocarboxamide)-imidazole. Reaction R04591.
(9) 1-(5'-Phosphoribosyl)-5-amino-4-(N-succinocarboxamide)-imidazole <=> 1-(5'-Phosphoribosyl)-5-amino-4-imidazolecarboxamide. 1-(5'-Phosphoribosyl)-5-amino-4-(N-succinocarboxamide)-imidazole <=> Fumarate + 1-(5'-Phosphoribosyl)-5-amino-4-imidazolecarboxamide (R04559, EC 4.3.2.2). Catalysed by adenylosuccinate lyase: purB (HAV12_005960).
(10) 1-(5'-Phosphoribosyl)-5-amino-4-imidazolecarboxamide => 1-(5'-Phosphoribosyl)-5-formamido-4-imidazolecarboxamide. 10-Formyltetrahydrofolate + 1-(5'-Phosphoribosyl)-5-amino-4-imidazolecarboxamide <=> Tetrahydrofolate + 1-(5'-Phosphoribosyl)-5-formamido-4-imidazolecarboxamide (R04560, EC 2.1.2.3). Catalysed by phosphoribosylaminoimidazolecarboxamide formyltransferase / IMP cyclohydrolase: purH (HAV12_021660).
(11) 1-(5'-Phosphoribosyl)-5-formamido-4-imidazolecarboxamide <=> IMP. IMP + H2O <=> 1-(5'-Phosphoribosyl)-5-formamido-4-imidazolecarboxamide (R01127, EC 3.5.4.10). Catalysed by phosphoribosylaminoimidazolecarboxamide formyltransferase / IMP cyclohydrolase: purH.

## Guanine ribonucleotide biosynthesis, IMP => GDP,GTP (module M00050, partly present)
(1) IMP => Xanthosine 5'-phosphate. IMP + NAD+ + H2O <=> Xanthosine 5'-phosphate + NADH + H+ (R01130, EC 1.1.1.205). Catalysed by IMP dehydrogenase: guaB (HAV12_017735).
(2) Xanthosine 5'-phosphate => GMP. ATP + Xanthosine 5'-phosphate + Ammonia <=> AMP + Diphosphate + GMP (R01230, EC 6.3.5.2). Catalysed by GMP synthase (glutamine-hydrolysing): guaA (HAV12_017015). Alternatively: ATP + Xanthosine 5'-phosphate + L-Glutamine + H2O <=> AMP + Diphosphate + GMP + L-Glutamate (R01231, EC 6.3.5.2). Catalysed by GMP synthase (glutamine-hydrolysing): guaA.
(3) GMP <=> GDP. ATP + GMP <=> ADP + GDP (R00332, EC 2.7.4.8). Catalysed by guanylate kinase: gmk (HAV12_002075).
(4) GDP <=> GTP. Reaction R00330.

## Further reactions
IMP => Inosine. IMP + H2O <=> Inosine + Orthophosphate (R01126, EC 3.1.3.5). Catalysed by 5'/3'-nucleotidase: surE (HAV12_021790).
AMP => Adenosine. AMP + H2O <=> Adenosine + Orthophosphate (R00183, EC 3.1.3.5). Catalysed by 5'/3'-nucleotidase: surE.
Adenosine => Inosine. Adenosine + H2O <=> Inosine + Ammonia (R01560, EC 3.5.4.4). Catalysed by adenosine deaminase: HAV12_015630.
N6-(1,2-Dicarboxyethyl)-AMP => AMP. N6-(1,2-Dicarboxyethyl)-AMP <=> Fumarate + AMP (R01083, EC 4.3.2.2). Catalysed by adenylosuccinate lyase: purB.
GMP => Guanosine. GMP + H2O <=> Guanosine + Orthophosphate (R01227, EC 3.1.3.5). Catalysed by 5'/3'-nucleotidase: surE.
Hypoxanthine => IMP. IMP + Diphosphate <=> Hypoxanthine + 5-Phospho-alpha-D-ribose 1-diphosphate (R01132, EC 2.4.2.8). Catalysed by hypoxanthine phosphoribosyltransferase: hpt (HAV12_003800).
dAMP <=> Deoxyadenosine. dAMP + H2O <=> Deoxyadenosine + Orthophosphate (R02088, EC 3.1.3.5). Catalysed by 5'/3'-nucleotidase: surE.
Deoxyadenosine => Deoxyinosine. Deoxyadenosine + H2O <=> Deoxyinosine + Ammonia (R02556, EC 3.5.4.4). Catalysed by adenosine deaminase: HAV12_015630.
Xanthine => Xanthosine 5'-phosphate. Xanthosine 5'-phosphate + Diphosphate <=> Xanthine + 5-Phospho-alpha-D-ribose 1-diphosphate (R02142, EC 2.4.2.8). Catalysed by hypoxanthine phosphoribosyltransferase: hpt.
Xanthosine 5'-phosphate => Xanthosine. Xanthosine 5'-phosphate + H2O <=> Xanthosine + Orthophosphate (R02719, EC 3.1.3.5). Catalysed by 5'/3'-nucleotidase: surE.
Guanine => GMP. GMP + Diphosphate <=> Guanine + 5-Phospho-alpha-D-ribose 1-diphosphate (R01229, EC 2.4.2.8). Catalysed by hypoxanthine phosphoribosyltransferase: hpt.
dGMP <=> Deoxyguanosine. dGMP + H2O <=> Deoxyguanosine + Orthophosphate (R01968, EC 3.1.3.5). Catalysed by 5'/3'-nucleotidase: surE.
dGMP <=> dGDP. ATP + dGMP <=> ADP + dGDP (R02090, EC 2.7.4.8). Catalysed by guanylate kinase: gmk.
N6-Succino-2-amino-2'-deoxyadenylate => dZMP. N6-Succino-2-amino-2'-deoxyadenylate <=> dZMP + Fumarate (R12851, EC 4.3.2.2). Catalysed by adenylosuccinate lyase: purB.
dZMP => dZDP. dZMP + ATP <=> dZDP + ADP (R12852, EC 2.7.4.8). Catalysed by guanylate kinase: gmk.
dGTP => Deoxyguanosine. dGTP + H2O <=> Deoxyguanosine + Triphosphate (R01856, EC 3.1.5.1). Catalysed by dGTPase: HAV12_021330.
3'-AMP => Adenosine. 3'-AMP + H2O <=> Adenosine + Orthophosphate (R01562, EC 3.1.3.6). Catalysed by 5'/3'-nucleotidase: surE.
Guanosine 3'-phosphate => Guanosine. Guanosine 3'-phosphate + H2O <=> Guanosine + Orthophosphate (R02148, EC 3.1.3.6). Catalysed by 5'/3'-nucleotidase: surE.
Adenylyl sulfate => 3'-Phosphoadenylyl sulfate. ATP + Adenylyl sulfate <=> ADP + 3'-Phosphoadenylyl sulfate (R00509, EC 2.7.1.25). Catalysed by adenylylsulfate kinase: cysC (HAV12_005970).

## Modules complete in this genome
De novo purine biosynthesis, PRPP + glutamine => IMP (M00048)
Adenine ribonucleotide biosynthesis, IMP => ADP,ATP (M00049)
